Cardiolipin Biosynthesis CL(i-12:0/i-21:0/i-24:0/a-21:0)[rac] (SMP0484950)

Organism: Homo sapiens
Category: Metabolite Pathway / Metabolic

Description:
Cardiolipin (CL) is an important component of the inner mitochondrial membrane where it constitutes about 20% of the total lipid composition. It is essential for the optimal function of numerous enzymes that are involved in mitochondrial energy metabolism (Wikipedia). Cardiolipin biosynthesis occurs mainly in the mitochondria, but there also exists an alternative synthesis route for CDP-diacylglycerol that takes place in the endoplasmic reticulum. This second route may supplement this pathway. All membrane-localized enzymes are coloured dark green in the image. First, dihydroxyacetone phosphate (or glycerone phosphate) from glycolysis is used by the cytosolic enzyme glycerol-3-phosphate dehydrogenase [NAD(+)] to synthesize sn-glycerol 3-phosphate. Second, the mitochondrial outer membrane enzyme glycerol-3-phosphate acyltransferase esterifies an acyl-group to the sn-1 position of sn-glycerol 3-phosphate to form 1-acyl-sn-glycerol 3-phosphate (lysophosphatidic acid or LPA). Third, the enzyme 1-acyl-sn-glycerol-3-phosphate acyltransferase converts LPA into phosphatidic acid (PA or 1,2-diacyl-sn-glycerol 3-phosphate) by esterifying an acyl-group to the sn-2 position of the glycerol backbone. PA is then transferred to the inner mitochondrial membrane to continue cardiolipin synthesis. Fourth, magnesium-dependent phosphatidate cytidylyltransferase catalyzes the conversion of PA into CDP-diacylglycerol. Fifth, CDP-diacylglycerol--glycerol-3-phosphate 3-phosphatidyltransferase synthesizes phosphatidylglycerophosphate (PGP). Sixth, phosphatidylglycerophosphatase and protein-tyrosine phosphatase dephosphorylates PGP to form phosphatidylglycerol (PG). Last, cardiolipin synthase catalyzes the synthesis of cardiolipin by transferring a phosphatidyl group from a second CDP-diacylglycerol to PG. It requires a divalent metal cation cofactor.

Reactions among these elements:
1. Dihydroxyacetone phosphate + NADH => Glycerol 3-phosphate + NAD; catalysed by Glycerol-3-phosphate dehydrogenase [NAD(+)], cytoplasmic (GPD1)
2. Isododecanoyl-CoA + Glycerol 3-phosphate => Coenzyme A + LysoPA(i-12:0/0:0); catalysed by Glycerol-3-phosphate acyltransferase (GPAM)
3. LysoPA(i-12:0/0:0) + Isoheneicosanoyl-CoA => PA(i-12:0/i-21:0) + Coenzyme A; catalysed by 1-Acyl-sn-glycerol-3-phosphate acyltransferase epsilon (AGPAT5)
4. Cytidine triphosphate + PA(i-12:0/i-21:0) => Pyrophosphate + CDP-DG(i-12:0/i-21:0); catalysed by Phosphatidate cytidylyltransferase 2 (CDS2)
5. CDP-DG(i-12:0/i-21:0) + Glycerol 3-phosphate => PGP(i-12:0/i-21:0) + Cytidine monophosphate; catalysed by CDP-diacylglycerol--glycerol-3-phosphate 3-phosphatidyltransferase, mitochondrial (PGS1)

Proteins:
Glycerol-3-phosphate dehydrogenase [NAD(+)], cytoplasmic (GPD1, P21695); 1-Acyl-sn-glycerol-3-phosphate acyltransferase epsilon (AGPAT5, Q9NUQ2); Phosphatidate cytidylyltransferase 2 (CDS2, O95674); CDP-diacylglycerol--glycerol-3-phosphate 3-phosphatidyltransferase, mitochondrial (PGS1, Q32NB8); Phosphatidylglycerophosphatase and protein-tyrosine phosphatase 1 (PTPMT1, Q8WUK0); Cardiolipin synthase (CRLS1, Q9UJA2); Glycerol-3-phosphate acyltransferase

Genes in the diagram:
GPAM

Metabolites:
CDP-DG(i-12:0/i-21:0); CDP-DG(i-24:0/a-21:0); Coenzyme A; Cytidine monophosphate; Cytidine triphosphate; Dihydroxyacetone phosphate; Glycerol 3-phosphate; Hydrogen Ion; Isododecanoyl-CoA; Isoheneicosanoyl-CoA; LysoPA(i-12:0/0:0); NAD; NADH; PA(i-12:0/i-21:0); PG(16:0/16:0); PGP(i-12:0/i-21:0); Phosphate; Pyrophosphate; Water

References:
PMID 16678169, PMID 21173190, PMID 22409430, PMID 18238778, PMID 24549054, PMID 7772607, PMID 14702039, PMID 17974005